Glycerophospholipid metabolism in Planococcus antarcticus DSM 14505
Subsystem of KBase model GCF_001687565.2, a genome-scale metabolic model of Planococcus antarcticus DSM 14505. It holds 99 reactions and 23 genes.
The model file names no subsystems; reactions are grouped by the subsystem or pathway that their identifiers have in BiGG, VMH, KEGG or MetaCyc, so a group may be only a fragment of its pathway.

- H2O + 1-Acyl-sn-glycero-3-phosphoethanolamine hexadec-9-enoyl ⇌ H+ + Glycerophosphoethanolamine + hexadecenoate in the cytosol. Lysophospholipase L1 (2-acylglycerophosphoethanolamine, n-C16:1) (periplasm) (EC 3.1.1.5), encoded by BBH88_RS06570 and BBH88_RS04055 and BBH88_RS11660.
- H2O + 2-Acyl-sn-glycero-3-phosphoethanolamine dodecanoyl ⇌ H+ + Glycerophosphoethanolamine + ddca in the cytosol. Lysophospholipase L2 (2-acylglycerophosphoethanolamine, n-C12:0) (EC 3.1.1.5), encoded by BBH88_RS06570 and BBH88_RS04055 and BBH88_RS11660.
- H2O + L-2-Lysophosphatidylethanolamine ⇌ H+ + Glycerophosphoethanolamine + octadecenoate in the cytosol. Lysophospholipase L1 (2-acylglycerophosphoethanolamine, n-C18:1) (periplasm) (EC 3.1.1.5), encoded by BBH88_RS04055 and BBH88_RS06570 and BBH88_RS11660.
- H2O + 2-Acyl-sn-glycero-3-phosphoethanolamine (n-C16:0) ⇌ H+ + Palmitate + Glycerophosphoethanolamine in the cytosol. Lysophospholipase L2 (2-acylglycerophosphoethanolamine, n-C16:0) (EC 3.1.1.5), encoded by BBH88_RS04055 and BBH88_RS06570 and BBH88_RS11660.
- H2O + 1-hexadecanoyl-sn-glycerol 3-phosphate ⇌ 2 H+ + Glycerol-3-phosphate + Palmitate in the cytosol. Lysophospholipase L1 (2-acylglycerophosphotidate, n-C16:0) (periplasm) (EC 3.1.1.5), encoded by BBH88_RS04055 and BBH88_RS06570 and BBH88_RS11660.
- H2O + 2-dodecanoyl-sn-glycerol 3-phosphate ⇌ 2 H+ + Glycerol-3-phosphate + ddca in the cytosol. Lysophospholipase L2 (2-acylglycerophosphotidate, n-C12:0) (EC 3.1.1.5), encoded by BBH88_RS04055 and BBH88_RS06570 and BBH88_RS11660.
- H2O + 1-dodecanoyl-sn-glycerol 3-phosphate ⇌ H+ + Glycerol-3-phosphate + ddca in the cytosol. Lysophospholipase L1 (2-acylglycerophosphotidate, n-C12:0) (periplasm) (EC 3.1.1.5), encoded by BBH88_RS04055 and BBH88_RS06570 and BBH88_RS11660.
- H2O + 2-octadec-11-enoyl-sn-glycerol 3-phosphate ⇌ 2 H+ + Glycerol-3-phosphate + octadecenoate in the cytosol. Lysophospholipase L2 (2-acylglycerophosphotidate, n-C18:1) (EC 3.1.1.5), encoded by BBH88_RS04055 and BBH88_RS06570 and BBH88_RS11660.
- H2O + 1-octadec-11-enoyl-sn-glycerol 3-phosphate ⇌ 2 H+ + Glycerol-3-phosphate + octadecenoate in the cytosol. Lysophospholipase L1 (2-acylglycerophosphotidate, n-C18:1) (periplasm) (EC 3.1.1.5), encoded by BBH88_RS04055 and BBH88_RS06570 and BBH88_RS11660.
- NADP + Glycerol-3-phosphate ⇌ NADPH + H+ + Glycerone-phosphate in the cytosol. sn-Glycerol-3-phosphate:NADP+ 2-oxidoreductase (EC 1.1.1.94), encoded by BBH88_RS11275.
- NAD + Glycerol-3-phosphate ⇌ NADH + H+ + Glycerone-phosphate in the cytosol. sn-Glycerol-3-phosphate:NAD+ 2-oxidoreductase (EC 1.1.1.8, 1.1.1.94), encoded by BBH88_RS11275.
- FAD + H+ + Glycerol-3-phosphate ⇌ Glycerone-phosphate + FADH2 in the cytosol. sn-Glycerol-3-phosphate:(acceptor) 2-oxidoreductase (EC 1.1.5.3, 1.1.99.5), encoded by BBH88_RS13700.
- H+ + Glycerol-3-phosphate + Octadecanoyl-ACP → ACP + 1-octadecanoyl-sn-glycerol 3-phosphate in the cytosol. glycerol-3-phosphate acyltransferase (C18:0) (EC 2.3.1.15), encoded by BBH88_RS15015 and BBH88_RS12005 and BBH88_RS08750 and BBH88_RS15215.
- H2O + 1-octadecanoyl-sn-glycerol 3-phosphate ⇌ H+ + Glycerol-3-phosphate + ocdca in the cytosol. Lysophospholipase L1 (2-acylglycerophosphotidate, n-C18:0) (periplasm) (EC 3.1.1.5), encoded by BBH88_RS04055 and BBH88_RS06570 and BBH88_RS11660.
- Glycerol-3-phosphate + CDP-1,2-dihexadecanoylglycerol ⇌ CMP + Phosphatidylglycerophosphate dihexadecanoyl in the cytosol. Phosphatidylglycerol synthase (n-C16:0) (EC 2.7.8.5), encoded by BBH88_RS10005 and BBH88_RS11700 and BBH88_RS09245.
- Glycerol-3-phosphate + CDP-1,2-dioctadec-11-enoylglycerol ⇌ CMP + Phosphatidylglycerophosphate dioctadec-11-enoyl in the cytosol. Phosphatidylglycerol synthase (n-C18:1) (EC 2.7.8.5), encoded by BBH88_RS10005 and BBH88_RS09245 and BBH88_RS11700.
- H2O + 2-octadecanoyl-sn-glycerol 3-phosphate ⇌ 2 H+ + Glycerol-3-phosphate + ocdca in the cytosol. Lysophospholipase L2 (2-acylglycerophosphotidate, n-C18:0) (EC 3.1.1.5), encoded by BBH88_RS06570 and BBH88_RS04055 and BBH88_RS11660.
- H2O + 2-hexadec-9-enoyl-sn-glycerol 3-phosphate ⇌ 2 H+ + Glycerol-3-phosphate + hexadecenoate in the cytosol. Lysophospholipase L2 (2-acylglycerophosphotidate, n-C16:1) (EC 3.1.1.5), encoded by BBH88_RS06570 and BBH88_RS04055 and BBH88_RS11660.
- Glycerol-3-phosphate + Dodecanoyl-ACP → ACP + 1-dodecanoyl-sn-glycerol 3-phosphate in the cytosol. glycerol-3-phosphate acyltransferase (C12:0) (EC 2.3.1.15), encoded by BBH88_RS15015 and BBH88_RS08750 and BBH88_RS12005 and BBH88_RS15215.
- H+ + Dodecanoyl-ACP + 1-dodecanoyl-sn-glycerol 3-phosphate → ACP + 1,2-didodecanoyl-sn-glycerol 3-phosphate in the cytosol. 1-tetradecanoyl-sn-glycerol 3-phosphate O-acyltransferase (n-C12:0) (EC 2.3.1.51), encoded by BBH88_RS11295 and BBH88_RS10635.
- CTP + 1,2-didodecanoyl-sn-glycerol 3-phosphate ⇌ PPi + H+ + CDP-1,2-didodecanoylglycerol in the cytosol. CDP-diacylglycerol synthetase (n-C12:0) (EC 2.7.7.41), encoded by BBH88_RS11850.
- L-Serine + CDP-1,2-didodecanoylglycerol → CMP + 2 H+ + phosphatidylserine didodecanoyl in the cytosol. Phosphatidylserine syntase (n-C12:0) (EC 2.7.8.8), encoded by BBH88_RS07850.
- 2 H+ + phosphatidylserine didodecanoyl ⇌ CO2 + phosphatidylethanolamine didodecanoyl in the cytosol. Phosphatidylserine decarboxylase (n-C12:0) (EC 4.1.1.65), encoded by BBH88_RS07855.
- Glycerol-3-phosphate + CDP-1,2-didodecanoylglycerol ⇌ CMP + Phosphatidylglycerophosphate didodecanoyl in the cytosol. Phosphatidylglycerol synthase (n-C12:0) (EC 2.7.8.5), encoded by BBH88_RS10005 and BBH88_RS09245 and BBH88_RS11700.
- ATP + 1,2-Diacyl-sn-glycerol didodecanoyl ⇌ ADP + 1,2-didodecanoyl-sn-glycerol 3-phosphate in the cytosol. diacylglycerol kinase (n-C12:0) (EC 2.7.1.107), encoded by BBH88_RS08005.
- Glycerol-3-phosphate + CDP-1,2-dioctadecanoylglycerol ⇌ CMP + Phosphatidylglycerophosphate dioctadecanoyl in the cytosol. Phosphatidylglycerol synthase (n-C18:0) (EC 2.7.8.5), encoded by BBH88_RS10005 and BBH88_RS11700 and BBH88_RS09245.
- H2O + Phosphatidylglycerophosphate dioctadecanoyl → Phosphate + H+ + Phosphatidylglycerol dioctadecanoyl in the cytosol. phosphatidylglycerol phosphate phosphatase (n-C18:0) (EC 3.1.3.27), no gene assigned.
- H2O + 2-hexadecanoyl-sn-glycerol 3-phosphate ⇌ 2 H+ + Glycerol-3-phosphate + Palmitate in the cytosol. Lysophospholipase L2 (2-acylglycerophosphotidate, n-C16:0) (EC 3.1.1.5), encoded by BBH88_RS04055 and BBH88_RS06570 and BBH88_RS11660.
- Glycerol-3-phosphate + Myristoyl-ACP → ACP + 1-tetradecanoyl-sn-glycerol 3-phosphate in the cytosol. glycerol-3-phosphate acyltransferase (C14:0) (EC 2.3.1.15), encoded by BBH88_RS15015 and BBH88_RS08750 and BBH88_RS12005 and BBH88_RS15215.
- H+ + Myristoyl-ACP + 1-tetradecanoyl-sn-glycerol 3-phosphate → ACP + 1,2-ditetradecanoyl-sn-glycerol 3-phosphate in the cytosol. 1-tetradecanoyl-sn-glycerol 3-phosphate O-acyltransferase (n-C14:0) (EC 2.3.1.51), encoded by BBH88_RS11295 and BBH88_RS10635.
- CTP + 1,2-ditetradecanoyl-sn-glycerol 3-phosphate ⇌ PPi + H+ + CDP-1,2-ditetradecanoylglycerol in the cytosol. CDP-diacylglycerol synthetase (n-C14:0) (EC 2.7.7.41), encoded by BBH88_RS11850.
- L-Serine + CDP-1,2-ditetradecanoylglycerol → CMP + 2 H+ + phosphatidylserine ditetradecanoyl in the cytosol. Phosphatidylserine syntase (n-C14:0) (EC 2.7.8.8), encoded by BBH88_RS07850.
- 2 H+ + phosphatidylserine ditetradecanoyl ⇌ CO2 + phosphatidylethanolamine ditetradecanoyl in the cytosol. Phosphatidylserine decarboxylase (n-C14:0) (EC 4.1.1.65), encoded by BBH88_RS07855.
- Glycerol-3-phosphate + CDP-1,2-ditetradecanoylglycerol ⇌ CMP + Phosphatidylglycerophosphate ditetradecanoyl in the cytosol. Phosphatidylglycerol synthase (n-C14:0) (EC 2.7.8.5), encoded by BBH88_RS10005 and BBH88_RS11700 and BBH88_RS09245.
- ATP + 1,2-Diacyl-sn-glycerol ditetradecanoyl ⇌ ADP + 1,2-ditetradecanoyl-sn-glycerol 3-phosphate in the cytosol. diacylglycerol kinase (n-C14:0) (EC 2.7.1.107), encoded by BBH88_RS08005.
- H2O + 1-tetradecanoyl-sn-glycerol 3-phosphate ⇌ H+ + Glycerol-3-phosphate + Myristic acid in the cytosol. Lysophospholipase L1 (2-acylglycerophosphotidate, n-C14:0) (periplasm) (EC 3.1.1.5), encoded by BBH88_RS04055 and BBH88_RS06570 and BBH88_RS11660.
- 2 H+ + Glycerol-3-phosphate + Octadecenoyl-ACP → ACP + 1-octadec-11-enoyl-sn-glycerol 3-phosphate in the cytosol. glycerol-3-phosphate acyltransferase (C18:1) (EC 2.3.1.15), encoded by BBH88_RS15015 and BBH88_RS08750 and BBH88_RS12005 and BBH88_RS15215.
- H+ + Octadecenoyl-ACP + 1-octadec-11-enoyl-sn-glycerol 3-phosphate → ACP + 1,2-dioctadec-11-enoyl-sn-glycerol 3-phosphate in the cytosol. 1-octadec-7-enoyl-sn-glycerol 3-phosphate O-acyltransferase (n-C18:1) (EC 2.3.1.51), encoded by BBH88_RS11295 and BBH88_RS10635.
- ATP + 1,2-Diacyl-sn-glycerol dioctadec-11-enoyl ⇌ ADP + 1,2-dioctadec-11-enoyl-sn-glycerol 3-phosphate in the cytosol. diacylglycerol kinase (n-C18:1) (EC 2.7.1.107), encoded by BBH88_RS08005.
- CTP + 1,2-dioctadec-11-enoyl-sn-glycerol 3-phosphate ⇌ PPi + H+ + CDP-1,2-dioctadec-11-enoylglycerol in the cytosol. CDP-diacylglycerol synthetase (n-C18:1) (EC 2.7.7.41), encoded by BBH88_RS11850.
- L-Serine + CDP-1,2-dioctadec-11-enoylglycerol → CMP + 2 H+ + phosphatidylserine dioctadec-11-enoyl in the cytosol. Phosphatidylserine syntase (n-C18:1) (EC 2.7.8.8), encoded by BBH88_RS07850.
- 2 H+ + phosphatidylserine dioctadec-11-enoyl ⇌ CO2 + phosphatidylethanolamine dioctadec-11-enoyl in the cytosol. Phosphatidylserine decarboxylase (n-C18:1) (EC 4.1.1.65), encoded by BBH88_RS07855.
- Glycerol-3-phosphate + CDP-1,2-ditetradec-7-enoylglycerol ⇌ CMP + Phosphatidylglycerophosphate ditetradec-7-enoyl in the cytosol. Phosphatidylglycerol synthase (n-C14:1) (EC 2.7.8.5), encoded by BBH88_RS10005 and BBH88_RS09245 and BBH88_RS11700.
- CTP + Glycerol-3-phosphate ⇌ PPi + CDPglycerol in the cytosol. CTP:sn-glycerol-3-phosphate cytidylyltransferase (EC 2.7.7.39), encoded by BBH88_RS13600.
- H2O + 2-tetradecanoyl-sn-glycerol 3-phosphate ⇌ 2 H+ + Glycerol-3-phosphate + Myristic acid in the cytosol. Lysophospholipase L2 (2-acylglycerophosphotidate, n-C14:0) (EC 3.1.1.5), encoded by BBH88_RS04055 and BBH88_RS06570 and BBH88_RS11660.
- 2 H+ + Glycerol-3-phosphate + Tetradecenoyl-ACP → ACP + 1-tetradec-7-enoyl-sn-glycerol 3-phosphate in the cytosol. glycerol-3-phosphate acyltransferase (C14:1) (EC 2.3.1.15), encoded by BBH88_RS15015 and BBH88_RS08750 and BBH88_RS12005 and BBH88_RS15215.
- H2O + 1-tetradec-7-enoyl-sn-glycerol 3-phosphate → 2 H+ + Glycerol-3-phosphate + tetradecenoate in the cytosol. Lysophospholipase L1 (2-acylglycerophosphotidate, n-C14:1) (periplasm) (EC 3.1.1.5), encoded by BBH88_RS04055 and BBH88_RS06570 and BBH88_RS11660.
- 2 H+ + Glycerol-3-phosphate + Hexadecenoyl-ACP → ACP + 1-hexadec-9-enoyl-sn-glycerol 3-phosphate in the cytosol. glycerol-3-phosphate acyltransferase (C16:1) (EC 2.3.1.15), encoded by BBH88_RS15015 and BBH88_RS12005 and BBH88_RS08750 and BBH88_RS15215.
- H+ + Hexadecenoyl-ACP + 1-hexadec-9-enoyl-sn-glycerol 3-phosphate → ACP + 1,2-dihexadec-9-enoyl-sn-glycerol 3-phosphate in the cytosol. 1-hexadec-7-enoyl-sn-glycerol 3-phosphate O-acyltransferase (n-C16:1) (EC 2.3.1.51), encoded by BBH88_RS11295 and BBH88_RS10635.
- CTP + 1,2-dihexadec-9-enoyl-sn-glycerol 3-phosphate ⇌ PPi + H+ + CDP-1,2-dihexadec-9-enoylglycerol in the cytosol. CDP-diacylglycerol synthetase (n-C16:1) (EC 2.7.7.41), encoded by BBH88_RS11850.
- L-Serine + CDP-1,2-dihexadec-9-enoylglycerol → CMP + 2 H+ + phosphatidylserine dihexadec-9-enoyl in the cytosol. Phosphatidylserine syntase (n-C16:1) (EC 2.7.8.8), encoded by BBH88_RS07850.
- 2 H+ + phosphatidylserine dihexadec-9-enoyl ⇌ CO2 + phosphatidylethanolamine dihexadec-9enoyl in the cytosol. Phosphatidylserine decarboxylase (n-C16:1) (EC 4.1.1.65), encoded by BBH88_RS07855.
- Glycerol-3-phosphate + CDP-1,2-dihexadec-9-enoylglycerol ⇌ CMP + Phosphatidylglycerophosphate dihexadec-9-enoyl in the cytosol. Phosphatidylglycerol synthase (n-C16:1) (EC 2.7.8.5), encoded by BBH88_RS10005 and BBH88_RS11700 and BBH88_RS09245.
- ATP + 1,2-Diacyl-sn-glycerol dihexadec-9-enoyl ⇌ ADP + 1,2-dihexadec-9-enoyl-sn-glycerol 3-phosphate in the cytosol. diacylglycerol kinase (n-C16:1) (EC 2.7.1.107), encoded by BBH88_RS08005.
- H2O + 1-hexadec-9-enoyl-sn-glycerol 3-phosphate ⇌ 2 H+ + Glycerol-3-phosphate + hexadecenoate in the cytosol. Lysophospholipase L1 (2-acylglycerophosphotidate, n-C16:1) (periplasm) (EC 3.1.1.5), encoded by BBH88_RS04055 and BBH88_RS06570 and BBH88_RS11660.
- 2 H+ + Glycerol-3-phosphate + Palmitoyl-ACP → ACP + 1-hexadecanoyl-sn-glycerol 3-phosphate in the cytosol. glycerol-3-phosphate acyltransferase (C16:0) (EC 2.3.1.15), encoded by BBH88_RS15015 and BBH88_RS12005 and BBH88_RS08750 and BBH88_RS15215.
- H+ + Palmitoyl-ACP + 1-hexadecanoyl-sn-glycerol 3-phosphate → ACP + 1,2-dihexadecanoyl-sn-glycerol 3-phosphate in the cytosol. 1-hexadecanoyl-sn-glycerol 3-phosphate O-acyltransferase (n-C16:0) (EC 2.3.1.51), encoded by BBH88_RS11295 and BBH88_RS10635.
- ATP + 1,2-Diacyl-sn-glycerol dihexadecanoyl ⇌ ADP + 1,2-dihexadecanoyl-sn-glycerol 3-phosphate in the cytosol. diacylglycerol kinase (n-C16:0) (EC 2.7.1.107), encoded by BBH88_RS08005.
- CTP + 1,2-dihexadecanoyl-sn-glycerol 3-phosphate ⇌ PPi + H+ + CDP-1,2-dihexadecanoylglycerol in the cytosol. CDP-diacylglycerol synthetase (n-C16:0) (EC 2.7.7.41), encoded by BBH88_RS11850.
- L-Serine + CDP-1,2-dihexadecanoylglycerol → CMP + 2 H+ + phosphatidylserine dihexadecanoyl in the cytosol. Phosphatidylserine syntase (n-C16:0) (EC 2.7.8.8), encoded by BBH88_RS07850.
- 2 H+ + phosphatidylserine dihexadecanoyl ⇌ CO2 + phosphatidylethanolamine dihexadecanoyl in the cytosol. Phosphatidylserine decarboxylase (n-C16:0) (EC 4.1.1.65), encoded by BBH88_RS07855.
- H2O + 1-Acyl-sn-glycero-3-phosphoglycerol hexadec-9-enoyl ⇌ H+ + Glycerophosphoglycerol + hexadecenoate in the cytosol. Lysophospholipase L1 (2-acylglycerophosphoglycerol, n-C16:1) (periplasm) (EC 3.1.1.5), encoded by BBH88_RS04055 and BBH88_RS06570 and BBH88_RS11660.
- H2O + Glycerophosphoglycerol → H+ + Glycerol-3-phosphate + Glycerol in the cytosol. Glycerophosphodiester phosphodiesterase (Glycerophosphoglycerol) (EC 3.1.4.46), encoded by BBH88_RS08515 and BBH88_RS04410 and BBH88_RS12380 and BBH88_RS15030.
- H2O + 2-Acyl-sn-glycero-3-phosphoglycerol dodecanoyl ⇌ H+ + ddca + Glycerophosphoglycerol in the cytosol. Lysophospholipase L2 (2-acylglycerophosphoglycerol, n-C12:0) (EC 3.1.1.5), encoded by BBH88_RS06570 and BBH88_RS04055 and BBH88_RS11660.
- H2O + 1-Acyl-sn-glycero-3-phosphoethanolamine dodecanoyl ⇌ H+ + Glycerophosphoethanolamine + ddca in the cytosol. Lysophospholipase L1 (2-acylglycerophosphoethanolamine, n-C12:0) (periplasm) (EC 3.1.1.5), encoded by BBH88_RS06570 and BBH88_RS04055 and BBH88_RS11660.
- H2O + 2-Acyl-sn-glycero-3-phosphoethanolamine octadec-11-enoyl ⇌ H+ + Glycerophosphoethanolamine + octadecenoate in the cytosol. Lysophospholipase L2 (2-acylglycerophosphoethanolamine, n-C18:1) (EC 3.1.1.5), encoded by BBH88_RS04055 and BBH88_RS06570 and BBH88_RS11660.
- H2O + 2-Acyl-sn-glycero-3-phosphoethanolamine tetradecanoyl ⇌ H+ + Glycerophosphoethanolamine + Myristic acid in the cytosol. Lysophospholipase L2 (2-acylglycerophosphoethanolamine, n-C14:0) (EC 3.1.1.5), encoded by BBH88_RS06570 and BBH88_RS04055 and BBH88_RS11660.
- H2O + 2-Acyl-sn-glycero-3-phosphoethanolamine (n-C18:0) ⇌ H+ + Glycerophosphoethanolamine + ocdca in the cytosol. Lysophospholipase L2 (2-acylglycerophosphoethanolamine, n-C18:0) (EC 3.1.1.5), encoded by BBH88_RS06570 and BBH88_RS04055 and BBH88_RS11660.
- H2O + 1-Acyl-sn-glycero-3-phosphoethanolamine tetradecanoyl ⇌ H+ + Glycerophosphoethanolamine + Myristic acid in the cytosol. Lysophospholipase L1 (2-acylglycerophosphoethanolamine, n-C14:0) (periplasm) (EC 3.1.1.5), encoded by BBH88_RS04055 and BBH88_RS06570 and BBH88_RS11660.
- H2O + Glycerophosphoethanolamine → H+ + Glycerol-3-phosphate + Aminoethanol in the cytosol. sn-Glycero-3-phosphoethanolamine glycerophosphohydrolase (EC 3.1.4.2, 3.1.4.46), encoded by BBH88_RS12380 and BBH88_RS04410 and BBH88_RS08515 and BBH88_RS15030.
- H2O + 1-Acyl-sn-glycero-3-phosphoethanolamine hexadecanoyl ⇌ H+ + Palmitate + Glycerophosphoethanolamine in the cytosol. Lysophospholipase L1 (2-acylglycerophosphoethanolamine, n-C16:0) (periplasm) (EC 3.1.1.5), encoded by BBH88_RS06570 and BBH88_RS04055 and BBH88_RS11660.
- H2O + 1-Acyl-sn-glycero-3-phosphoglycerol hexadecanoyl ⇌ H+ + Palmitate + Glycerophosphoglycerol in the cytosol. Lysophospholipase L1 (2-acylglycerophosphoglycerol, n-C16:0) (periplasm) (EC 3.1.1.5), encoded by BBH88_RS06570 and BBH88_RS04055 and BBH88_RS11660.
- H2O + 2-Acyl-sn-glycero-3-phosphoglycerol hexadecanoyl ⇌ H+ + Palmitate + Glycerophosphoglycerol in the cytosol. Lysophospholipase L2 (2-acylglycerophosphoglycerol, n-C16:0) (EC 3.1.1.5), encoded by BBH88_RS04055 and BBH88_RS06570 and BBH88_RS11660.
- H2O + 1-Acyl-sn-glycero-3-phosphoglycerol octadecanoyl ⇌ H+ + ocdca + Glycerophosphoglycerol in the cytosol. Lysophospholipase L1 (2-acylglycerophosphoglycerol, n-C18:0) (periplasm) (EC 3.1.1.5), encoded by BBH88_RS06570 and BBH88_RS04055 and BBH88_RS11660.
- H2O + 2-Acyl-sn-glycero-3-phosphoglycerol octadecanoyl ⇌ H+ + ocdca + Glycerophosphoglycerol in the cytosol. Lysophospholipase L2 (2-acylglycerophosphoglycerol, n-C18:0) (EC 3.1.1.5), encoded by BBH88_RS06570 and BBH88_RS04055 and BBH88_RS11660.
- H2O + 1-Acyl-sn-glycero-3-phosphoglycerol tetradec-7-enoyl ⇌ H+ + Glycerophosphoglycerol + tetradecenoate in the cytosol. Lysophospholipase L1 (2-acylglycerophosphoglycerol, n-C14:1) (periplasm) (EC 3.1.1.5), encoded by BBH88_RS06570 and BBH88_RS04055 and BBH88_RS11660.
- H2O + 2-Acyl-sn-glycero-3-phosphoglycerol tetradecanoyl ⇌ H+ + Glycerophosphoglycerol + Myristic acid in the cytosol. Lysophospholipase L2 (2-acylglycerophosphoglycerol, n-C14:0) (EC 3.1.1.5), encoded by BBH88_RS06570 and BBH88_RS04055 and BBH88_RS11660.
- H2O + 2-Acyl-sn-glycero-3-phosphoglycerol octadec-11-enoyl ⇌ H+ + Glycerophosphoglycerol + octadecenoate in the cytosol. Lysophospholipase L2 (2-acylglycerophosphoglycerol, n-C18:1) (EC 3.1.1.5), encoded by BBH88_RS06570 and BBH88_RS04055 and BBH88_RS11660.
- H2O + 1-Acyl-sn-glycero-3-phosphoglycerol dodecanoyl ⇌ H+ + ddca + Glycerophosphoglycerol in the cytosol. Lysophospholipase L1 (2-acylglycerophosphoglycerol, n-C12:0) (periplasm) (EC 3.1.1.5), encoded by BBH88_RS06570 and BBH88_RS04055 and BBH88_RS11660.
- H2O + 1-Acyl-sn-glycero-3-phosphoglycerol tetradecanoyl ⇌ H+ + Glycerophosphoglycerol + Myristic acid in the cytosol. Lysophospholipase L1 (2-acylglycerophosphoglycerol, n-C14:0) (periplasm) (EC 3.1.1.5), encoded by BBH88_RS04055 and BBH88_RS06570 and BBH88_RS11660.
- H2O + 1-Acyl-sn-glycero-3-phosphoglycerol octadec-11-enoyl ⇌ H+ + Glycerophosphoglycerol + octadecenoate in the cytosol. Lysophospholipase L1 (2-acylglycerophosphoglycerol, n-C18:1) (periplasm) (EC 3.1.1.5), encoded by BBH88_RS06570 and BBH88_RS04055 and BBH88_RS11660.
- H2O + 2-Acyl-sn-glycero-3-phosphoglycerol hexadec-9-enoyl ⇌ H+ + Glycerophosphoglycerol + hexadecenoate in the cytosol. Lysophospholipase L2 (2-acylglycerophosphoglycerol, n-C16:1) (EC 3.1.1.5), encoded by BBH88_RS04055 and BBH88_RS06570 and BBH88_RS11660.
- H2O + 2-Acyl-sn-glycero-3-phosphoethanolamine hexadec-9-enoyl ⇌ H+ + Glycerophosphoethanolamine + hexadecenoate in the cytosol. Lysophospholipase L2 (2-acylglycerophosphoethanolamine, n-C16:1) (EC 3.1.1.5), encoded by BBH88_RS06570 and BBH88_RS04055 and BBH88_RS11660.
- H2O + 1-Acyl-sn-glycero-3-phosphoethanolamine tetradec-7-enoyl ⇌ H+ + Glycerophosphoethanolamine + tetradecenoate in the cytosol. Lysophospholipase L1 (2-acylglycerophosphoethanolamine, n-C14:1) (periplasm) (EC 3.1.1.5), encoded by BBH88_RS04055 and BBH88_RS06570 and BBH88_RS11660.
- H+ + Tetradecenoyl-ACP + 1-tetradec-7-enoyl-sn-glycerol 3-phosphate → ACP + 1,2-ditetradec-7-enoyl-sn-glycerol 3-phosphate in the cytosol. 1-tetradec-7-enoyl-sn-glycerol 3-phosphate O-acyltransferase (n-C14:1) (EC 2.3.1.51), encoded by BBH88_RS11295 and BBH88_RS10635.
- ATP + 1,2-Diacyl-sn-glycerol ditetradec-7-enoyl ⇌ ADP + 1,2-ditetradec-7-enoyl-sn-glycerol 3-phosphate in the cytosol. diacylglycerol kinase (n-C14:1) (EC 2.7.1.107), encoded by BBH88_RS08005.
- CTP + 1,2-ditetradec-7-enoyl-sn-glycerol 3-phosphate ⇌ PPi + H+ + CDP-1,2-ditetradec-7-enoylglycerol in the cytosol. CDP-diacylglycerol synthetase (n-C14:1) (EC 2.7.7.41), encoded by BBH88_RS11850.
- L-Serine + CDP-1,2-ditetradec-7-enoylglycerol → CMP + 2 H+ + phosphatidylserine ditetradec-7-enoyl in the cytosol. Phosphatidylserine syntase (n-C14:1) (EC 2.7.8.8), encoded by BBH88_RS07850.
- 2 H+ + phosphatidylserine ditetradec-7-enoyl ⇌ CO2 + phosphatidylethanolamine ditetradec-7-enoyl in the cytosol. Phosphatidylserine decarboxylase (n-C14:1) (EC 4.1.1.65), encoded by BBH88_RS07855.
- 2 H+ + Octadecanoyl-ACP + 1-octadecanoyl-sn-glycerol 3-phosphate → ACP + 1,2-dioctadecanoyl-sn-glycerol 3-phosphate in the cytosol. 1-octadecanoyl-sn-glycerol 3-phosphate O-acyltransferase (n-C18:0) (EC 2.3.1.51), encoded by BBH88_RS11295 and BBH88_RS10635.
- CTP + 1,2-dioctadecanoyl-sn-glycerol 3-phosphate ⇌ PPi + H+ + CDP-1,2-dioctadecanoylglycerol in the cytosol. CDP-diacylglycerol synthetase (n-C18:0) (EC 2.7.7.41), encoded by BBH88_RS11850.
- L-Serine + CDP-1,2-dioctadecanoylglycerol → CMP + 2 H+ + phosphatidylserine dioctadecanoyl in the cytosol. Phosphatidylserine syntase (n-C18:0) (EC 2.7.8.8), encoded by BBH88_RS07850.
- 2 H+ + phosphatidylserine dioctadecanoyl ⇌ CO2 + phosphatidylethanolamine dioctadecanoyl in the cytosol. Phosphatidylserine decarboxylase (n-C18:0) (EC 4.1.1.65), encoded by BBH88_RS07855.
- ATP + 1,2-Diacyl-sn-glycerol dioctadecanoyl ⇌ ADP + 1,2-dioctadecanoyl-sn-glycerol 3-phosphate in the cytosol. diacylglycerol kinase (n-C18:0) (EC 2.7.1.107), encoded by BBH88_RS08005.
- H2O + Glycerophosphocholine → H+ + Glycerol-3-phosphate + Choline in the cytosol. sn-Glycero-3-phosphocholine glycerophosphohydrolase (EC 3.1.4.2, 3.1.4.46), encoded by BBH88_RS12380 and BBH88_RS04410 and BBH88_RS08515 and BBH88_RS15030.
- H2O + 2-Acyl-sn-glycero-3-phosphoglycerol tetradec-7-enoyl → H+ + Glycerophosphoglycerol + tetradecenoate in the cytosol. Lysophospholipase L2 (2-acylglycerophosphoglycerol, n-C14:1) (EC 3.1.1.5), encoded by BBH88_RS06570 and BBH88_RS04055 and BBH88_RS11660.
- H2O + 2-Acyl-sn-glycero-3-phosphoethanolamine tetradec-7-enoyl → H+ + Glycerophosphoethanolamine + tetradecenoate in the cytosol. Lysophospholipase L2 (2-acylglycerophosphoethanolamine, n-C14:1) (EC 3.1.1.5), encoded by BBH88_RS06570 and BBH88_RS04055 and BBH88_RS11660.
- H2O + H+ + L-2-Lysophosphatidylethanolamine → Glycerophosphoethanolamine + ocdca in the cytosol. Lysophospholipase L1 (2-acylglycerophosphoethanolamine, n-C18:0) (periplasm) (EC 3.1.1.5), encoded by BBH88_RS06570 and BBH88_RS04055 and BBH88_RS11660.
- H2O + 2-tetradec-7-enoyl-sn-glycerol 3-phosphate → 2 H+ + Glycerol-3-phosphate + tetradecenoate in the cytosol. Lysophospholipase L2 (2-acylglycerophosphotidate, n-C14:1) (EC 3.1.1.5), encoded by BBH88_RS04055 and BBH88_RS06570 and BBH88_RS11660.